Transport, Inner Membrane in an organism or community that the file does not name
Subsystem of bin_23_metaspades (gzampieri/coco_paper), a genome-scale metabolic model of an organism or community that the file does not name. It holds 27 reactions and 6 genes.
The model file names no subsystems; reactions are grouped by the subsystem or pathway that their identifiers have in BiGG, VMH, KEGG or MetaCyc, so a group may be only a fragment of its pathway.

1. 4-hydroxybenzoaldehyde transport in via proton symport  (periplasm)
   H+ [periplasm] + 4-Hydroxybenzaldehyde [periplasm] -> H+ [cytosol] + 4-Hydroxybenzaldehyde [cytosol]

2. Arsenite transporter via sodium antiport (periplasm)
   Arsenite [cytosol] + Sodium [periplasm] -> Sodium [cytosol] + Arsenite [periplasm]
   Genes: bin_23_metaspades__1_1353

3. Benzaldehyde transport in via proton symport (periplasm)
   H+ [periplasm] + Benzaldehyde [periplasm] -> H+ [cytosol] + Benzaldehyde [cytosol]

4. Calcium transport via ABC system (periplasm), EC 3.6.3.8
   ATP [cytosol] + H2O [cytosol] + Calcium [periplasm] -> ADP [cytosol] + Calcium [cytosol] + H+ [cytosol] + Phosphate [cytosol]
   Genes: bin_23_metaspades__1_940

5. Cadmium (Cd+2) transport out via proton antiport (periplasm)
   Cadmium [cytosol] + H+ [periplasm] + Potassium [periplasm] -> H+ [cytosol] + Potassium [cytosol] + Cadmium [periplasm]
   Genes: bin_23_metaspades__1_462

6. Cobalt transport out via proton antiporter (periplasm)
   Co2+ [cytosol] + H+ [periplasm] + Potassium [periplasm] -> H+ [cytosol] + Potassium [cytosol] + Co2+ [periplasm]
   Genes: bin_23_metaspades__1_462

7. D-carnitine transport via ABC system (periplasm)
   ATP [cytosol] + H2O [cytosol] + D-Carnitine [periplasm] -> ADP [cytosol] + D-Carnitine [cytosol] + H+ [cytosol] + Phosphate [cytosol]
   Genes: bin_23_metaspades__1_1461

8. D-carnitine outward transport (H+ antiport)
   D-Carnitine [periplasm] + H+ [periplasm] <-> D-Carnitine [cytosol] + H+ [cytosol]

9. L-cysteine uptake via ABC system (periplasm), EC 3.6.3.21
   ATP [cytosol] + H2O [cytosol] + L-Cysteine [periplasm] -> ADP [cytosol] + L-Cysteine [cytosol] + H+ [cytosol] + Phosphate [cytosol]
   Genes: bin_23_metaspades__1_1160

10. Iron (III) transport via ABC system (GTP) (periplasm)
   GTP [cytosol] + H2O [cytosol] + Fe3+ [periplasm] -> Fe3+ [cytosol] + GDP [cytosol] + H+ [cytosol] + Phosphate [cytosol]
   Genes: bin_23_metaspades__1_220

11. Glycerol-3-phosphate : phosphate antiporter (periplasm)
   Phosphate [cytosol] + Glycerol 3-phosphate [periplasm] -> Glycerol 3-phosphate [cytosol] + Phosphate [periplasm]

12. H2O transport via diffusion (periplasm)
   H2O [periplasm] <-> H2O [cytosol]
   Genes: none (spontaneous)

13. Nickel transport out via antiport (periplasm)
   Nickel [cytosol] + H+ [periplasm] + Potassium [periplasm] -> H+ [cytosol] + Potassium [cytosol] + Nickel [periplasm]
   Genes: bin_23_metaspades__1_462

14. Phosphatidate transport via ABC system (n-C12:0, periplasm)
   ATP [cytosol] + H2O [cytosol] + 1,2-didodecanoyl-sn-glycerol 3-phosphate [cytosol] -> ADP [cytosol] + H+ [cytosol] + Phosphate [cytosol] + 1,2-didodecanoyl-sn-glycerol 3-phosphate [periplasm]

15. Phosphatidylethanolamine transport via ABC system (n-C16:0, periplasm)
   ATP [cytosol] + H2O [cytosol] + Phosphatidylethanolamine (dihexadecanoyl, n-C16:0) [cytosol] -> ADP [cytosol] + H+ [cytosol] + Phosphate [cytosol] + Phosphatidylethanolamine (dihexadecanoyl, n-C16:0) [periplasm]

16. Phosphatidylethanolamine transport via ABC system (n-C18:0, periplasm)
   ATP [cytosol] + H2O [cytosol] + Phosphatidylethanolamine (dioctadecanoyl, n-C18:0) [cytosol] -> ADP [cytosol] + H+ [cytosol] + Phosphate [cytosol] + Phosphatidylethanolamine (dioctadecanoyl, n-C18:0) [periplasm]

17. L-proline transport via ABC system (periplasm)
   ATP [cytosol] + H2O [cytosol] + L-Proline [periplasm] -> ADP [cytosol] + H+ [cytosol] + Phosphate [cytosol] + L-Proline [cytosol]
   Genes: bin_23_metaspades__1_1461

18. L-proline reversible transport via proton symport (periplasm)
   H+ [periplasm] + L-Proline [periplasm] <-> H+ [cytosol] + L-Proline [cytosol]

19. Putrescine transport via ABC system (periplasm), EC 3.6.3.31
   ATP [cytosol] + H2O [cytosol] + Putrescine [periplasm] -> ADP [cytosol] + H+ [cytosol] + Phosphate [cytosol] + Putrescine [cytosol]
   Genes: bin_23_metaspades__1_1461

20. D-ribose transport via ABC system (periplasm), EC 3.6.3.17
   ATP [cytosol] + H2O [cytosol] + D-Ribose [periplasm] -> ADP [cytosol] + H+ [cytosol] + Phosphate [cytosol] + D-Ribose [cytosol]
   Genes: bin_23_metaspades__1_1461

21. Zinc transport out via antiport (periplasm)
   Zinc [cytosol] + H+ [periplasm] + Potassium [periplasm] -> H+ [cytosol] + Potassium [cytosol] + Zinc [periplasm]
   Genes: bin_23_metaspades__1_462

22. Arsenate reversible transport via symport (periplasm)
   H+ [periplasm] + Arsenate [periplasm] <-> Arsenate [cytosol] + H+ [cytosol]

23. Arsenate transporter via sodium antiport (periplasm)
   Arsenate [cytosol] + Sodium [periplasm] -> Sodium [cytosol] + Arsenate [periplasm]
   Genes: bin_23_metaspades__1_1353

24. Iron (II) transport via ABC system (GTP) (periplasm)
   GTP [cytosol] + H2O [cytosol] + Fe2+ [periplasm] -> Fe2+ [cytosol] + GDP [cytosol] + H+ [cytosol] + Phosphate [cytosol]
   Genes: bin_23_metaspades__1_220

25. Iron(II) transport out via antiport (periplasm)
   Fe2+ [cytosol] + H+ [periplasm] + Potassium [periplasm] -> H+ [cytosol] + Potassium [cytosol] + Fe2+ [periplasm]
   Genes: bin_23_metaspades__1_462

26. Glutathione export via ABC system (cytoplasm to periplasm)
   ATP [cytosol] + Reduced glutathione [cytosol] + H2O [cytosol] -> ADP [cytosol] + H+ [cytosol] + Phosphate [cytosol] + Reduced glutathione [periplasm]

27. Reduced glutathione via ABC system (periplasm)
   ATP [cytosol] + H2O [cytosol] + Reduced glutathione [periplasm] -> ADP [cytosol] + Reduced glutathione [cytosol] + H+ [cytosol] + Phosphate [cytosol]
   Genes: bin_23_metaspades__1_1461